One subsystem of Lactobacillus reuteri strain UBA625 (Tjmoutinho/Lactobacillus), a genome-scale metabolic model of Limosilactobacillus reuteri: 6 reactions and 2 genes.
The model file names no subsystems; reactions are grouped by the subsystem or pathway that their identifiers have in BiGG, VMH, KEGG or MetaCyc, so a group may be only a fragment of its pathway.

- NAD + 2-methyl-3-hydroxy-butyryl-CoA <-> NADH + H+ + 2-Methylacetoacetyl-CoA in the cytosol. (2S,3S)-3-hydroxy-2-methylbutanoyl-CoA:NAD+ oxidoreductase (EC 1.1.1.178, 1.1.1.35), encoded by 1598_._348_._peg_._1256 or 1598_._348_._peg_._1256.
- Acetyl-CoA + Propionyl-CoA <-> CoA + 2-Methylacetoacetyl-CoA in the cytosol. acetyl-CoA:propanoyl-CoA 2-C-acetyltransferase (EC 2.3.1.16, 2.3.1.9), encoded by 1598_._348_._peg_._1022.
- 2-Oxoglutarate + L-Isoleucine -> L-Glutamate + 3MOP in the cytosol. L-Isoleucine:2-oxoglutarate aminotransferase (EC 2.6.1.42), no gene assigned.
- HMG-CoA -> H2O + 3-Methylglutaconyl-CoA in the cytosol. (S)-3-Hydroxy-3-methylglutaryl-CoA hydro-lyase (trans-3-methylglutaconyl-CoA-forming) (EC 4.2.1.18), no gene assigned.
- ADP + Phosphate + H+ + 3-Methylglutaconyl-CoA -> ATP + H2CO3 + Dimethylacryloyl-CoA in the cytosol. 3-Methylcrotonoyl-CoA:carbon-dioxide ligase (ADP-forming) (EC 6.4.1.4), no gene assigned.
- 2-methyl-3-hydroxy-butyryl-CoA -> H2O + Tiglyl-CoA in the cytosol. (2S,3S)-3-Hydroxy-2-methylbutanoyl-CoA hydro-liase (EC 4.2.1.17), no gene assigned.

Genes: 1598_._348_._peg_._1256, 1598_._348_._peg_._1022

Subsystem: Valine, leucine and isoleucine degradation